Tryptophan metabolism in Thermobacillus composti (strain DSM 18247 / JCM 13945 / KWC4)
Subsystem of Path2Models BMID000000142404, a genome-scale metabolic model of Thermobacillus composti (strain DSM 18247 / JCM 13945 / KWC4). It holds 6 reactions and 4 genes.
The model assigns no subsystems; reactions are grouped by the KEGG pathway of their KEGG reaction, so a group may be only a fragment of its pathway. Arrows are two-way because the pipeline did not curate directions.

- CoA + acetoacetyl-CoA(4-) <-> 2 acetyl-CoA(4-) in the intracellular. Acetyl-CoA:acetyl-CoA C-acetyltransferase (EC 2.3.1.16, 2.3.1.9), encoded by Theco_0414.
- H2O + N-formylanthranilate <-> H(+) + anthranilate + formate in the intracellular. N-Formylanthranilate amidohydrolase (EC 3.5.1.9), encoded by Theco_0655.
- H(+) + L-kynurenine zwitterion + formate <-> N-formyl-L-kynurenine zwitterion + H2O in the intracellular. N-Formyl-L-kynurenine amidohydrolase (EC 3.5.1.9), encoded by Theco_0655.
- H2O + 5-hydroxy-N-formylkynurenine <-> H(+) + 5-hydroxy-L-kynurenine + formate in the intracellular. Aryl-formylamine amidohydrolase (EC 3.5.1.9), encoded by Theco_0655.
- 2 H(+) + 2 hydrogen peroxide + 2 superoxide + Cinnavalininate <-> 2 3-hydroxyanthranilate + 4 dioxygen in the intracellular. R02670 (EC 1.11.1.21, 1.11.1.6), encoded by Theco_1050.
- H(+) + NADH(2-) + acetoacetyl-CoA(4-) <-> (S)-3-hydroxybutanoyl-CoA(4-) + NAD(+) in the intracellular. (S)-3-Hydroxybutanoyl-CoA:NAD+ oxidoreductase (EC 1.1.1.157, 1.1.1.211, 1.1.1.35), encoded by Theco_1807.